Cysteine and methionine metabolism in Pseudanabaena sp. PCC 7367
Subsystem of Path2Models BMID000000142781, a genome-scale metabolic model of Pseudanabaena sp. PCC 7367. It holds 23 reactions and 20 genes.
The model assigns no subsystems; reactions are grouped by the KEGG pathway of their KEGG reaction, so a group may be only a fragment of its pathway. Arrows are two-way because the pipeline did not curate directions.

1. ATP:L-aspartate 4-phosphotransferase (MNXR861_i), EC 2.7.2.4
   ATP + L-aspartate(1-) <-> 4-phosphonato-L-aspartic acid(2-) + ADP  (intracellular)
   Genes: Pse7367_0517

2. L-Aspartate-4-semialdehyde:NADP+ oxidoreductase (phosphorylating) (MNXR832_i), EC 1.2.1.11
   H(+) + 4-phosphonato-L-aspartic acid(2-) + NADPH <-> L-aspartate 4-semialdehyde + NADP(+) + phosphate  (intracellular)
   Genes: Pse7367_2739

3. L-Homoserine:NAD+ oxidoreductase (MNXR3044_i), EC 1.1.1.3
   H(+) + NADH(2-) + L-aspartate 4-semialdehyde <-> L-homoserine zwitterion + NAD(+)  (intracellular)
   Genes: Pse7367_1198

4. L-homoserine:NADP+ oxidoreductase (MNXR3045_i), EC 1.1.1.3
   H(+) + L-aspartate 4-semialdehyde + NADPH <-> L-homoserine zwitterion + NADP(+)  (intracellular)
   Genes: Pse7367_1198

5. 3-Mercaptolactate:NAD+ oxidoreductase (MNXR31849_i), EC 1.1.1.27
   H(+) + NADH(2-) + 3-mercaptopyruvate <-> NAD(+) + 3-Mercaptolactate  (intracellular)
   Genes: Pse7367_2628

6. S-methyl-5'-thioadenosine:phosphate S-methyl-5-thio-alpha-D-ribosyl-transferase (MNXR3639_i), EC 2.4.2.28
   adenine + S-methyl-5-thio-alpha-D-ribose 1-phosphate(2-) <-> 5'-S-methyl-5'-thioadenosine + phosphate  (intracellular)
   Genes: Pse7367_3555

7. S-adenosylmethioninamine:putrescine 3-aminopropyltransferase (MNXR4892_i), EC 2.5.1.16
   H(+) + spermidine(3+) + 5'-S-methyl-5'-thioadenosine <-> putrescine + S-adenosylmethioninaminium  (intracellular)
   Genes: Pse7367_3090

8. S-adenosyl-L-methionine carboxy-lyase [(5-deoxy-5-adenosyl)(3-aminopropyl)methylsulfonium-forming] (MNXR484_i), EC 4.1.1.50
   H(+) + S-adenosyl-L-methionine <-> CO(2) + S-adenosylmethioninaminium  (intracellular)
   Genes: Pse7367_2517

9. S-adenosylmethioninamine:spermidine 3-aminopropyltransferase (MNXR4895_i), EC 2.5.1.16, 2.5.1.22
   H(+) + 5'-S-methyl-5'-thioadenosine + spermine(4+) <-> spermidine(3+) + S-adenosylmethioninaminium  (intracellular)
   Genes: Pse7367_3090

10. S-Adenosyl-L-homocysteine hydrolase (MNXR578_i), EC 3.3.1.1
   S-adenosyl-L-homocysteine + H2O <-> homocysteine zwitterion + adenosine  (intracellular)
   Genes: Pse7367_0945

11. 5-Methyltetrahydrofolate:L-homocysteine S-methyltransferase (MNXR3495_i), EC 2.1.1.13, 2.1.1.14
   L-methionine zwitterion + (6S)-5,6,7,8-tetrahydrofolate <-> homocysteine zwitterion + 5-methyltetrahydrofolate(2-)  (intracellular)
   Genes: Pse7367_1002

12. S-Adenosyl-L-methionine:L-homocysteine S-methyltransferase (MNXR2929_i), EC 2.1.1.-, 2.1.1.10
   H(+) + S-adenosyl-L-homocysteine + L-methionine zwitterion <-> homocysteine zwitterion + S-adenosyl-L-methionine  (intracellular)
   Genes: Pse7367_1002

13. ATP:L-methionine S-adenosyltransferase (MNXR3487_i), EC 2.5.1.6
   H2O + ATP + L-methionine zwitterion <-> diphosphate(3-) + S-adenosyl-L-methionine + phosphate  (intracellular)
   Genes: Pse7367_1033

14. S-Adenosyl-L-methionine:DNA (cytosine-5-)-methyltransferase (MNXR59724_i), EC 2.1.1.37
   H(+) + a DNA 5-methylcytosine + S-adenosyl-L-homocysteine <-> DNA-Cytosines + S-adenosyl-L-methionine  (intracellular)
   Genes: Pse7367_3692 or Pse7367_3728

15. Trimethylaminoacetate:L-homosysteine S-methyltransferase (MNXR949_i), EC 2.1.1.5
   homocysteine zwitterion + betaine <-> N,N-dimethylglycine zwitterion + L-methionine zwitterion  (intracellular)
   Genes: Pse7367_1002

16. 5-Methyltetrahydropteroyltri-L-glutamate:L-homocysteine S-methyltransferase (MNXR7613_i), EC 2.1.1.14
   homocysteine zwitterion + 5-methyltetrahydropteroyltri-L-glutamate(4-) <-> tetrahydropteroyltri-L-glutamate(4-) + L-methionine zwitterion  (intracellular)
   Genes: Pse7367_1002

17. O3-acetyl-L-serine:hydrogen-sulfide 2-amino-2-carboxyethyltransferase (MNXR30965_i), EC 2.5.1.47, 2.5.1.49, 2.5.1.65, 4.2.99.8
   acetate + L-cysteine zwitterion <-> O-acetyl-L-serine zwitterion + hydrogen sulfide  (intracellular)
   Genes: Pse7367_0421 or Pse7367_1774

18. acetyl-CoA:L-serine O-acetyltransferase (MNXR4808_i), EC 2.3.1.30
   CoA + O-acetyl-L-serine zwitterion <-> acetyl-CoA(4-) + L-serine  (intracellular)
   Genes: Pse7367_1125 or Pse7367_2743

19. L-cysteate:2-oxoglutarate aminotransferase (MNXR31786_i), EC 2.6.1.1
   2-oxoglutarate + L-cysteate(1-) <-> 3-sulfonatopyruvate(2-) + L-glutamate  (intracellular)
   Genes: Pse7367_0814

20. 3-sulfino-L-alanine:2-oxoglutarate aminotransferase (MNXR54915_i), EC 2.6.1.-, 2.6.1.1
   2-oxoglutarate + 3-sulfino-L-alanine <-> 3-sulfinyl-pyruvate + L-glutamate  (intracellular)
   Genes: Pse7367_0814

21. L-Cysteine:2-oxoglutarate aminotransferase (MNXR30967_i), EC 2.6.1.1, 2.6.1.3
   2-oxoglutarate + L-cysteine zwitterion <-> 3-mercaptopyruvate + L-glutamate  (intracellular)
   Genes: Pse7367_0814

22. 3-Mercaptopyruvate:cyanide sulfurtransferase (MNXR5885_i), EC 2.8.1.2
   pyruvate + trioxidosulfanidosulfate(1-) <-> 3-mercaptopyruvate + HSO(3)(-)  (intracellular)
   Genes: Pse7367_2788 or Pse7367_3586 or Pse7367_3673

23. L-cysteine:2-oxoglutarate aminotransferase (MNXR1357_i), EC 2.6.1.1
   2-oxoglutarate + L-cysteine zwitterion <-> 3-mercaptopyruvate + glutamate(1-)  (intracellular)
   Genes: Pse7367_0814

Genes: Pse7367_0517, Pse7367_2739, Pse7367_1198, Pse7367_3555, Pse7367_3090, Pse7367_2517, Pse7367_1002, Pse7367_1033, Pse7367_0945, Pse7367_3692, Pse7367_3728, Pse7367_0421, Pse7367_1774, Pse7367_1125, Pse7367_2743, Pse7367_0814, Pse7367_2788, Pse7367_3586, Pse7367_3673, Pse7367_2628